De Novo Triacylglycerol Biosynthesis TG(a-21:0/13:0/17:0) (SMP0037929, PW038833)

Organism: Homo sapiens
Category: Metabolite Pathway / Metabolic

Summary:
A triglyceride (TG, triacylglycerol, TAG, or triacylglyceride) is an ester derived from glycerol and three fatty acids. Triglycerides are the main constituents of body fat in humans and other animals, as well as vegetable fat. They are also present in the blood to enable the bidirectional transference of adipose fat and blood glucose from the liver, and are a major component of human skin oils. (Wikipedia) De novo biosynthesis of triglycerides is also known as the phosphatidic acid pathway, and it is mainly associated with the liver and adipose tissue. All membrane-localized enzymes are coloured dark green in the image. First, dihydroxyacetone phosphate (or glycerone phosphate) from glycolysis is used by the cytosolic enzyme glycerol-3-phosphate dehydrogenase [NAD(+)] to synthesize sn-glycerol 3-phosphate. Second, the mitochondrial outer membrane enzyme glycerol-3-phosphate acyltransferase esterifies an acyl-group to the sn-1 position of sn-glycerol 3-phosphate to form 1-acyl-sn-glycerol 3-phosphate (lysophosphatidic acid or LPA). The next three steps are localized to the endoplasmic reticulum membrane. The enzyme 1-acyl-sn-glycerol-3-phosphate acyltransferase converts LPA into phosphatidic acid (1,2-diacyl-sn-glycerol 3-phosphate) by esterifying an acyl-group to the sn-2 position of the glycerol backbone. Next, magnesium-dependent phosphatidate phosphatase catalyzes the conversion of phosphatidic acid into diacylglycerol. Last, the enzyme diacylglycerol O-acyltransferase synthesizes triacylglycerol from diacylglycerol and a fatty acyl-CoA.

Steps:
1. NADH + Dihydroxyacetone phosphate + Hydrogen Ion => NAD + Glycerol 3-phosphate; catalysed by Glycerol-3-phosphate dehydrogenase [NAD(+)], cytoplasmic (GPD1)
2. Anteisoheneicosanoyl-CoA + Glycerol 3-phosphate => Coenzyme A + LPA(a-21:0/0:0); catalysed by Glycerol-3-phosphate acyltransferase 1, mitochondrial (GPAM)
3. Tridecanoyl-CoA + LPA(a-21:0/0:0) => Coenzyme A + PA(a-21:0/13:0); catalysed by 1-acyl-sn-glycerol-3-phosphate acyltransferase alpha (AGPAT1)
4. PA(a-21:0/13:0) + Water => DG(a-21:0/13:0/0:0) + Phosphate; catalysed by Phosphatidate phosphatase LPIN1 (LPIN1)
5. DG(a-21:0/13:0/0:0) + Heptadecanoyl-CoA => Coenzyme A + TG(a-21:0/13:0/17:0); catalysed by Diacylglycerol O-acyltransferase 1 (DGAT1)

Linked pathways:
Glycolysis via Dihydroxyacetone phosphate

Proteins:
Glycerol-3-phosphate acyltransferase 1, mitochondrial (GPAM, Q9HCL2); Glycerol-3-phosphate dehydrogenase [NAD(+)], cytoplasmic (GPD1, P21695); 1-acyl-sn-glycerol-3-phosphate acyltransferase alpha (AGPAT1, Q99943); Diacylglycerol O-acyltransferase 1 (DGAT1, O75907); Phosphatidate phosphatase LPIN1 (LPIN1, Q14693)

Metabolites:
Anteisoheneicosanoyl-CoA; Coenzyme A; DG(a-21:0/13:0/0:0); Dihydroxyacetone phosphate; Glycerol 3-phosphate; Heptadecanoyl-CoA; Hydrogen Ion; LPA(a-21:0/0:0); NAD; NADH; PA(a-21:0/13:0); Phosphate; TG(a-21:0/13:0/17:0); Tridecanoyl-CoA; Water

References:
PMID 18238778, PMID 21873652, PMID 16214399, PMID 8944226, PMID 24549054, PMID 7772607, PMID 14702039, PMID 17974005